Ectocarpus_Saccharina_orthofinder (natJimenez/eukaryo_methods), a genome-scale metabolic model of an organism or community that the file does not name: subsystems with one or two reactions (part 8 of 8)

xylitol degradation
- D-xylulose + ATP → ADP + H+ + D-xylulose 5-phosphate in the cytosol. xylulokinase, encoded by (CBJ33890.1) or (CBJ25521.1).

D-xylose degradation I
- D-xylulose + ATP → ADP + H+ + D-xylulose 5-phosphate in the cytosol. xylulokinase, encoded by (CBJ33890.1) or (CBJ25521.1).